Path2Models BMID000000141420: Glyoxylate and dicarboxylate metabolism
Organism: Pseudonocardia dioxanivorans (strain ATCC 55486 / DSM 44775 / JCM 13855 / CB1190)
40 reactions and 117 genes.
The model assigns no subsystems; reactions are grouped by the KEGG pathway of their KEGG reaction, so a group may be only a fragment of its pathway. Arrows are two-way because the pipeline did not curate directions.

reaction | equation | compartment | EC | gene rule | PMID
isocitrate hydro-lyase (cis-aconitate-forming) | H2O + cis-aconitate(3-) ⇌ isocitrate(3-) | intracellular | 4.2.1.3 | Psed_3377 | -
citrate hydro-lyase (cis-aconitate-forming) | H2O + cis-aconitate(3-) ⇌ citrate | intracellular | 4.2.1.3, 4.2.1.4 | Psed_3377 or MetaCyc_GHMF_3413_MONOMER | -
acetyl-CoA:oxaloacetate C-acetyltransferase (thioester-hydrolysing) | H2O + acetyl-CoA(4-) + oxaloacetate ⇌ H(+) + CoA + citrate | intracellular | 2.3.3.1, 2.3.3.3, 4.1.3.7 | Psed_0610 or Psed_0613 or Psed_6532 or Psed_1046 or Psed_2057 or Psed_4109 or Psed_4168 or Psed_4202 or Psed_5276 or MetaCyc_GHMF_6587_MONOMER or MetaCyc_GHMF_628_MONOMER or MetaCyc_GHMF_631_MONOMER | -
Acetyl-CoA:acetyl-CoA C-acetyltransferase | CoA + acetoacetyl-CoA(4-) ⇌ 2 acetyl-CoA(4-) | intracellular | 2.3.1.16, 2.3.1.9 | Psed_0648 or Psed_0932 or Psed_1715 or Psed_3737 or Psed_6148 or Psed_6174 or Psed_6777 | -
acetyl-CoA:glyoxylate C-acetyltransferase (thioester-hydrolysing, carboxymethyl-forming) | H2O + acetyl-CoA(4-) + glyoxylate ⇌ H(+) + CoA + (S)-malate | intracellular | 2.3.3.9, 4.1.3.2 | Psed_4782 or MetaCyc_GHMF_4825_MONOMER | -
(S)-malate:NAD+ oxidoreductase | H(+) + NADH(2-) + oxaloacetate ⇌ NAD(+) + (S)-malate | intracellular | 1.1.1.299, 1.1.1.37, 1.1.1.38 | Psed_2085 or Psed_2875 or MetaCyc_GHMF_6382_MONOMER | -
(S)-Malate:CoA ligase (ADP-forming) | CoA + ATP + (S)-malate ⇌ (S)-malyl-CoA + ADP + phosphate | intracellular | 6.2.1.9 | MetaCyc_GHMF_5381_MONOMER | -
(3S)-3-carboxy-3-hydroxypropanoyl-CoA glyoxylate-lyase (acetyl-CoA-forming) | acetyl-CoA(4-) + glyoxylate ⇌ (S)-malyl-CoA | intracellular | 4.1.3.24 | MetaCyc_GHMF_2091_MONOMER | -
Formate:NAD+ oxidoreductase | formate + NAD(+) ⇌ NADH(2-) + CO(2) | intracellular | 1.2.1.2 | Psed_2417 or Psed_2418 or Psed_3041 or Psed_3042 or Psed_3043 or Psed_3044 or Psed_3298 or MetaCyc_GHMF_3079_MONOMER | -
glyoxylate carboxy-lyase (dimerizing; tartronate-semialdehyde-forming) | H(+) + 2 glyoxylate ⇌ CO(2) + 2-hydroxy-3-oxopropanoate | intracellular | 4.1.1.47 | Psed_3890 or MetaCyc_GHMF_3930_MONOMER | -
hydroxypyruvate aldose-ketose-isomerase | 3-hydroxypyruvate ⇌ 2-hydroxy-3-oxopropanoate | intracellular | 5.3.1.22 | Psed_3888 or Psed_4949 or MetaCyc_GHMF_3928_MONOMER or MetaCyc_GHMF_4996_MONOMER | -
(R)-Glycerate:NAD+ oxidoreductase | H(+) + NADH(2-) + 2-hydroxy-3-oxopropanoate ⇌ D-glycerate + NAD(+) | intracellular | 1.1.1.-, 1.1.1.60 | Psed_3889 | -
ATP:(R)-glycerate 3-phosphotransferase | H(+) + 3-phospho-D-glycerate + ADP ⇌ D-glycerate + ATP | intracellular | 2.7.1.31 | Psed_3891 or Psed_4556 or MetaCyc_GHMF_7032_MONOMER or MetaCyc_GHMF_3931_MONOMER or MetaCyc_GHMF_4599_MONOMER | -
(R)-Glycerate:NADP+ oxidoreductase | H(+) + 2-hydroxy-3-oxopropanoate + NADPH ⇌ D-glycerate + NADP(+) | intracellular | 1.1.1.60 | Psed_3889 or MetaCyc_GHMF_3929_MONOMER | -
D-Glycerate:NADP+ 2-oxidoreductase | H(+) + 3-hydroxypyruvate + NADPH ⇌ D-glycerate + NADP(+) | intracellular | 1.1.1.79, 1.1.1.81, 1.1.1.92 | - | -
ethylmalonyl-CoA:NADP+ oxidoreductase (decarboxylating) | CO(2) + crotonoyl-CoA(4-) + NADPH ⇌ (2S)-ethylmalonyl-CoA + NADP(+) | intracellular | 1.3.1.85 | Psed_1713 | -
(2S)-ethylmalonyl-CoA epimerase | (2S)-ethylmalonyl-CoA ⇌ (S)-ethylmalonyl-CoA | intracellular | 5.1.99.1 | Psed_1714 | -
(2R)-ethylmalonyl-CoA CoA-carbonylmutase | (S)-ethylmalonyl-CoA ⇌ methylsuccinyl-CoA | intracellular | - | Psed_1691 | -
glycolate:NADP+ oxidoreductase | H(+) + NADPH + glyoxylate ⇌ glycolate + NADP(+) | intracellular | 1.1.1.26, 1.1.1.79 | Psed_2201 or Psed_4783 or Psed_4784 or Psed_4785 or Psed_4788 or Psed_4789 or Psed_4790 or Psed_5022 or MetaCyc_GHMF_1055_MONOMER | -
Glycolate:oxygen 2-oxidoreductase | hydrogen peroxide + glyoxylate ⇌ glycolate + dioxygen | intracellular | 1.1.3.-, 1.1.3.15 | Psed_2201 or Psed_4783 or Psed_4784 or Psed_4785 or Psed_4788 or Psed_4789 or Psed_4790 or Psed_5022 | -
2-Phosphoglycolate phosphohydrolase | H2O + 2-phosphonatoglycolate(3-) ⇌ glycolate + phosphate | intracellular | 3.1.3.18 | Psed_2092 or Psed_2743 | -
Glycolate:NAD+ oxidoreductase | H(+) + NADH(2-) + glyoxylate ⇌ glycolate + NAD(+) | intracellular | 1.1.1.26, 1.1.1.29, 1.1.1.79 | Psed_2201 or Psed_4783 or Psed_4784 or Psed_4785 or Psed_4788 or Psed_4789 or Psed_4790 or Psed_5022 | -
glycolate:acceptor 2-oxidoreductase | AH2 + glyoxylate ⇌ glycolate + an oxidized electron acceptor | intracellular | 1.1.99.14 | Psed_2201 or Psed_4783 or Psed_4784 or Psed_4785 or Psed_4788 or Psed_4789 or Psed_4790 or Psed_5022 or MetaCyc_GHMF_4831_MONOMER | -
meso-tartrate:NAD+ oxidoreductase | H(+) + NADH(2-) + 2-hydroxy-3-oxosuccinate(2-) ⇌ (2R,3S)-tartrate + NAD(+) | intracellular | 1.1.1.93, 1.3.1.7 | Psed_0695 | -
R06180 | H(+) + NADH(2-) + 2-hydroxy-3-oxosuccinate(2-) ⇌ NAD(+) + L-tartrate | intracellular | 1.1.1.93 | Psed_0695 | -
glycine synthase | glycine + (6S)-5,6,7,8-tetrahydrofolate + NAD(+) ⇌ NADH(2-) + CO(2) + NH4(+) + (6R)-5,10-methylenetetrahydrofolate | intracellular | 1.4.4.2, 1.8.1.4, 2.1.2.10 | Psed_2551 or Psed_5580 or Psed_6230 or Psed_2552 or Psed_3378 or MetaCyc_GHMF_3199_MONOMER | -
Formate:ferricytochrome-b1 oxidoreductase | H(+) + CO(2) + ferrocytochrome b1 ⇌ formate + ferricytochrome b1 | intracellular | 1.2.2.1 | MetaCyc_GHMF_3079_MONOMER | -
Formamide amidohydrolase | formamide + H2O ⇌ NH4(+) + formate | intracellular | 3.5.1.49 | Psed_3049 or Psed_3799 or Psed_4884 or MetaCyc_GHMF_3137_MONOMER or MetaCyc_GHMF_5432_MONOMER or MetaCyc_GHMF_6060_MONOMER or MetaCyc_GHMF_3085_MONOMER or MetaCyc_GHMF_3835_MONOMER or MetaCyc_GHMF_4931_MONOMER | -
10-Formyltetrahydrofolate amidohydrolase | H2O + 10-formyltetrahydrofolate(2-) ⇌ H(+) + formate + (6S)-5,6,7,8-tetrahydrofolate | intracellular | 3.5.1.10 | Psed_0593 or Psed_2100 or Psed_4922 or MetaCyc_GHMF_611_MONOMER or MetaCyc_GHMF_2134_MONOMER or MetaCyc_GHMF_4969_MONOMER | -
5,10-Methylenetetrahydrofolate:glycine hydroxymethyltransferase | (6R)-5,10-methylenetetrahydrofolate + H2O + glycine ⇌ L-serine + (6S)-5,6,7,8-tetrahydrofolate | intracellular | 2.1.2.1 | Psed_1674 or Psed_2550 or Psed_2552 or Psed_3378 or MetaCyc_GHMF_1700_MONOMER or MetaCyc_GHMF_2585_MONOMER | -
L-Serine:glyoxylate aminotransferase | L-serine + glyoxylate ⇌ glycine + 3-hydroxypyruvate | intracellular | 2.6.1.45 | Psed_1785 or Psed_1674 or Psed_2550 or MetaCyc_GHMF_1811_MONOMER | -
Glycine:2-oxoglutarate aminotransferase | 2-oxoglutarate + glycine ⇌ glyoxylate + L-glutamate | intracellular | 2.6.1.4, 2.6.1.44 | Psed_1785 | -
L-Glutamate:ammonia ligase (ADP-forming) | H(+) + L-glutamine zwitterion + ADP + phosphate ⇌ NH4(+) + ATP + L-glutamate | intracellular | 6.3.1.2 | Psed_2546 or Psed_3968 or Psed_4574 or Psed_4917 or MetaCyc_GHMF_2581_MONOMER or MetaCyc_GHMF_4008_MONOMER or MetaCyc_GHMF_4617_MONOMER or MetaCyc_GHMF_4964_MONOMER | -
L-glutamate:ferredoxin oxidoreductase (transaminating) | 2 H(+) + 2 reduced ferredoxin + 2-oxoglutarate + L-glutamine zwitterion ⇌ 2 oxidized ferredoxin + 2 L-glutamate | intracellular | 1.4.7.1 | MetaCyc_GHMF_1985_MONOMER | -
D-Ribulose 1,5-bisphosphate oxygenase | 2 H(+) + 3-phospho-D-glycerate + 2-phosphonatoglycolate(3-) ⇌ D-ribulose 1,5-bisphosphate(4-) + dioxygen | intracellular | 4.1.1.-, 4.1.1.39 | Psed_6249 or Psed_6250 or Psed_0235 or Psed_6290 or Psed_6301 or MetaCyc_GHMF_1718_MONOMER | -
hydrogen-peroxide:hydrogen-peroxide oxidoreductase | 2 H2O + dioxygen ⇌ 2 hydrogen peroxide | intracellular | 1.11.1.21, 1.11.1.6 | Psed_4106 or MetaCyc_GHMF_751_MONOMER or MetaCyc_GHMF_2400_MONOMER or MetaCyc_GHMF_2749_MONOMER or MetaCyc_GHMF_4146_MONOMER or MetaCyc_GHMF_5568_MONOMER | -
(R)-Methylmalonyl-CoA CoA-carbonylmutase | succinyl-CoA(5-) ⇌ (R)-methylmalonyl-CoA(5-) | intracellular | 5.4.99.2 | Psed_3124 or Psed_3125 or Psed_4409 | -
Methylmalonyl-CoA epimerase | (R)-methylmalonyl-CoA(5-) ⇌ (S)-methylmalonyl-CoA(5-) | intracellular | 5.1.99.1 | Psed_1714 | -
Propanoyl-CoA:carbon-dioxide ligase (ADP-forming) | H(+) + (S)-methylmalonyl-CoA(5-) + ADP + phosphate ⇌ ATP + bicarbonate + propionyl-CoA(4-) | intracellular | 6.4.1.3 | Psed_5261 | -
(3R)-3-Hydroxybutanoyl-CoA hydro-lyase | H2O + crotonoyl-CoA(4-) ⇌ (R)-3-hydroxybutanoyl-CoA(4-) | intracellular | 1.1.1.36, 4.2.1.55 | - | -